dTDP-N-acetylviosamine biosynthesis in Coprococcus eutactus ATCC 27759
Subsystem of Generated by homology with MetaCyc database (JunGeng/Microbiota-D3), a genome-scale metabolic model of Coprococcus eutactus ATCC 27759. It holds 3 reactions and 3 genes.

- alpha-D-glucopyranose 1-phosphate + H+ + dTTP => dTDP-alpha-D-glucose + diphosphate in the system. glucose-1-phosphate thymidylyltransferase;dTDP-glucose pyrophosphorylase (EC 2.7.7.24), encoded by rfbA.
- dTDP-alpha-D-glucose => dTDP-4-dehydro-6-deoxy-alpha-D-glucopyranose + H2O in the system. dTDP-glucose 4,6-dehydratase;dTDP-D-glucose 4,6-dehydratase;dTDP-glucose-4,6-dehydratase (EC 4.2.1.46), encoded by rfbB.
- 2-oxoglutarate + dTDP-viosamine <=> dTDP-4-dehydro-6-deoxy-alpha-D-glucopyranose + L-glutamate in the system. dTDP-4-amino-4,6-dideoxy-D-glucose transaminase (EC 2.6.1.33), encoded by NQ536_RS05085.

Genes: rfbA, rfbB, NQ536_RS05085